Pyrimidine metabolism in Holdemania filiformis
Subsystem of 61171.3 (emmamglass/ProbioticsAndWomensHealth), a genome-scale metabolic model of Holdemania filiformis. It holds 67 reactions and 55 genes.
The model file names no subsystems; reactions are grouped by the subsystem or pathway that their identifiers have in BiGG, VMH, KEGG or MetaCyc, so a group may be only a fragment of its pathway.
Gene identifiers with a prefix, such as dein:DAAJ005_02060, appear to be sequence matches in KEGG and can belong to other species.

1. Dihydropyrimidinase, EC 3.5.2.2
   Hydrouracil + H2O <-> 3-Ureidopropanoate + H+  (cytosol)
   Genes: dein:DAAJ005_02060

2. Beta-ureidopropionase, EC 3.5.1.6
   H2O + 2 H+ + 3-Ureidopropanoate -> CO2 + NH3 + beta-Alanine  (cytosol)
   Genes: rge:RGE_10000

3. 5,6-Dihydrothymine amidohydrolase, EC 3.5.2.2
   Dihydrothymine + H2O <-> 3-Ureidoisobutyrate + H+  (cytosol)
   Genes: dein:DAAJ005_02060

4. 3-Ureidoisobutyrate amidohydrolase, EC 3.5.1.6
   H2O + 2 H+ + 3-Ureidoisobutyrate -> L-3-Amino-isobutyrate + CO2 + NH3  (cytosol)
   Genes: rge:RGE_10000

5. CARBPSYN-RXN, EC 6.3.5.5
   H2CO3 + H2O + 2 ATP + L-Glutamine -> 2 ADP + Phosphate + L-Glutamate + 2 H+ + Carbamoylphosphate  (cytosol)
   Genes: haxi:HAALTHF_04080n or pfm:Pyrfu_0755 or ash:AL1_30900 or aok:A3BBH6_04210

6. ASPCARBTRANS-RXN, EC 2.1.3.2
   L-Aspartate + Carbamoylphosphate -> Phosphate + H+ + N-Carbamoyl-L-aspartate  (cytosol)
   Genes: tur:AT726_05020

7. Dihydroorotase, EC 3.5.2.3
   N-Carbamoyl-L-aspartate + H+ <-> S-Dihydroorotate + H2O  (cytosol)
   Genes: aarg:Aargi30884_09570 or spat:A0O21_05095 or aok:A3BBH6_04230

8. (S)-Dihydroorotate:Nad+ Oxidoreductase, EC 1.3.1.14, 1.3.3.2
   NAD + S-Dihydroorotate <-> Orotate + NADH + H+  (cytosol)
   Genes: acou:A5CBH24_14910

9. OPRT, EC 2.4.2.10
   PPi + H+ + Orotidylic acid <-> PRPP + Orotate  (cytosol)
   Genes: cpro:CPRO_23610

10. UMP diphosphorylase, EC 2.4.2.9
   Uracil + PRPP -> UMP + PPi + H+  (cytosol)
   Genes: erb:A4V01_03025 or ciu:G4D55_05480

11. ITP:uridine 5'-phosphotransferase, EC 2.7.1.48
   ITP + Uridine <-> IDP + H+ + UMP  (cytosol)
   Genes: aarg:Aargi30884_03790 or erb:A4V01_08945

12. ITP:cytidine 5'-phosphotransferase, EC 2.7.1.48
   ITP + Cytidine <-> CMP + H+ + IDP  (cytosol)
   Genes: aarg:Aargi30884_03790 or erb:A4V01_08945

13. dUTP:uridine 5'-phosphotransferase, EC 2.7.1.48
   Uridine + dUTP <-> H+ + UMP + dUDP  (cytosol)
   Genes: aarg:Aargi30884_03790 or erb:A4V01_08945

14. dGTP:uridine 5'-phosphotransferase, EC 2.7.1.48
   dGTP + Uridine <-> H+ + UMP + dGDP  (cytosol)
   Genes: aarg:Aargi30884_03790 or erb:A4V01_08945

15. GTP:uridine 5'-phosphotransferase, EC 2.7.1.48
   GTP + Uridine <-> GDP + H+ + UMP  (cytosol)
   Genes: aarg:Aargi30884_03790 or erb:A4V01_08945

16. UTP:uridine 5'-phosphotransferase, EC 2.7.1.48
   UTP + Uridine <-> UDP + H+ + UMP  (cytosol)
   Genes: aarg:Aargi30884_03790 or erb:A4V01_08945

17. dCTP:uridine 5'-phosphotransferase, EC 2.7.1.48
   Uridine + dCTP <-> H+ + UMP + dCDP  (cytosol)
   Genes: aarg:Aargi30884_03790 or erb:A4V01_08945

18. dTTP:uridine 5'-phosphotransferase, EC 2.7.1.48
   Uridine + TTP <-> H+ + UMP + dTDP  (cytosol)
   Genes: aarg:Aargi30884_03790 or erb:A4V01_08945

19. ATP:uridine 5'-phosphotransferase, EC 2.7.1.48
   ATP + Uridine <-> ADP + H+ + UMP  (cytosol)
   Genes: aarg:Aargi30884_03790 or erb:A4V01_08945

20. dATP:uridine 5'-phosphotransferase, EC 2.7.1.48
   dATP + Uridine <-> H+ + UMP + dADP  (cytosol)
   Genes: aarg:Aargi30884_03790 or erb:A4V01_08945

21. Ump Kinase, EC 2.7.4.14, 2.7.4.22, 2.7.4.4
   ATP + H+ + UMP <-> ADP + UDP  (cytosol)
   Genes: rho:RHOM_07605 or aarg:Aargi30884_05030 or awo:Awo_c05220 or ciu:G4D55_10230

22. Rxnqt-4150, EC 3.1.3.5
   H2O + UMP -> Phosphate + Uridine  (cytosol)
   Genes: ibu:IB211_02953c or pta:HPL003_15230 or bana:BARAN1_0251 or aaxa:NCTC10138_01267

23. Uridine:Phosphate Alpha-D-Ribosyltransferase, EC 2.4.2.2, 2.4.2.3
   Uridine + Phosphate <-> Uracil + Ribose 1-phosphate  (cytosol)
   Genes: atm:ANT_25940 or csr:Cspa_c46830

24. deoxyuridine:orthophosphate 2-deoxy-D-ribosyltransferase, EC 2.4.2.1, 2.4.2.23, 2.4.2.3
   Deoxyuridine + Phosphate <-> deoxyribose-1-phosphate + Uracil  (cytosol)
   Genes: atm:ANT_25940 or apib:G8C43_09385 or csr:Cspa_c46830

25. 5,6-Dihydrouracil:NAD+ oxidoreductase, EC 1.3.1.1
   NAD + Hydrouracil <-> NADH + H+ + Uracil  (cytosol)
   Genes: cpor:BED41_04860

26. Cytidine Deaminase, EC 3.5.4.5
   Cytidine + H2O + H+ <-> NH3 + Uridine  (cytosol)
   Genes: eri:EEI45_05305

27. dATP:cytidine 5'-phosphotransferase, EC 2.7.1.48
   dATP + Cytidine <-> CMP + H+ + dADP  (cytosol)
   Genes: aarg:Aargi30884_03790 or erb:A4V01_08945

28. dTTP:cytidine 5'-phosphotransferase, EC 2.7.1.48
   TTP + Cytidine <-> dTDP + CMP + H+  (cytosol)
   Genes: aarg:Aargi30884_03790 or erb:A4V01_08945

29. Thymidylate Kinase, EC 2.7.4.12, 2.7.4.13, 2.7.4.9
   ATP + H+ + dTMP <-> ADP + dTDP  (cytosol)
   Genes: ciu:G4D55_00210

30. 2'-Deoxycytidine diphosphate:oxidized-thioredoxin 2'-oxidoreductase, EC 1.17.4.1
   CDP + trdrd <-> dCDP + H2O + trdox  (cytosol)
   Genes: saf:SULAZ_0115 or ciu:G4D55_14715 or abi:Aboo_1160 or cad:Curi_c23480 or seri:SERIO_v1c03790 or ciu:G4D55_14710

31. dCTP:cytidine 5'-phosphotransferase, EC 2.7.1.48
   dCTP + Cytidine <-> CMP + H+ + dCDP  (cytosol)
   Genes: aarg:Aargi30884_03790 or erb:A4V01_08945

32. Cytidylate Kinase, EC 2.7.4.14, 2.7.4.25
   dCMP + ATP + H+ <-> ADP + dCDP  (cytosol)
   Genes: rho:RHOM_07605 or aarg:Aargi30884_05030 or awo:Awo_c05220

33. dCDP nucleotidohydrolase, EC 3.6.1.12, 3.6.1.6
   H2O + dCDP -> Phosphate + 2 H+ + dCMP  (cytosol)
   Genes: mfol:DXT68_01060

34. 5'-Nucleotidase (Dcmp), EC 3.1.3.-, 3.1.3.5
   H2O + dCMP -> Phosphate + Deoxycytidine  (cytosol)
   Genes: ibu:IB211_02953c or pta:HPL003_15230 or bana:BARAN1_0251 or aaxa:NCTC10138_01267

35. Deoxycytidine aminohydrolase, EC 3.5.4.14, 3.5.4.5
   Deoxycytidine + H2O + H+ <-> NH3 + Deoxyuridine  (cytosol)
   Genes: eri:EEI45_05305

36. ATP:deoxyuridine 5'-phosphotransferase, EC 2.7.1.21
   ATP + Deoxyuridine <-> ADP + H+ + dUMP  (cytosol)
   Genes: erl:AOC36_11055

37. 5'-Nucleotidase (Dump), EC 3.1.3.5
   H2O + dUMP -> Phosphate + Deoxyuridine  (cytosol)
   Genes: ibu:IB211_02953c or pta:HPL003_15230 or bana:BARAN1_0251 or aaxa:NCTC10138_01267

38. ATP:dUMP phosphotransferase, EC 2.7.4.4, 2.7.4.9
   ATP + H+ + dUMP <-> ADP + dUDP  (cytosol)
   Genes: ciu:G4D55_00210

39. 2'-Deoxyuridine 5'-diphosphate:oxidized-thioredoxin, EC 1.17.4.1
   UDP + trdrd <-> dUDP + trdox + H2O  (cytosol)
   Genes: saf:SULAZ_0115 or ciu:G4D55_14715 or abi:Aboo_1160 or cad:Curi_c23480 or seri:SERIO_v1c03790 or ciu:G4D55_14710

40. dUTP:cytidine 5'-phosphotransferase, EC 2.7.1.48
   dUTP + Cytidine <-> CMP + H+ + dUDP  (cytosol)
   Genes: aarg:Aargi30884_03790 or erb:A4V01_08945

41. Thioredoxin Reductase (Nadph), EC 1.6.4.5, 1.8.1.9
   NADPH + H+ + trdox <-> NADP + trdrd  (cytosol)
   Genes: goq:ACH46_10195 or ciu:G4D55_18330 or bprs:CK3_07190 or bpro:PMF13cell1_03200 or dalk:DSCA_28260

42. Dcmp Aminohydrolase, EC 3.5.4.12
   H2O + H+ + dCMP <-> NH3 + dUMP  (cytosol)
   Genes: erd:G7062_06050

43. 5,10-Methylenetetrahydrofolate,Nadph:Dump C-Methyltransferase, EC 2.1.1.148
   5-10-Methylenetetrahydrofolate + dUMP + FADH2 <-> FAD + Tetrahydrofolate + dTMP  (cytosol)

44. 5'-nucleotidase (dTMP), EC 3.1.3.35, 3.1.3.5
   dTMP + H2O -> Thymidine + Phosphate  (cytosol)
   Genes: ibu:IB211_02953c or pta:HPL003_15230 or bana:BARAN1_0251 or aaxa:NCTC10138_01267

45. ATP:thymidine 5'-phosphotransferase, EC 2.7.1.21
   Thymidine + ATP <-> dTMP + ADP + H+  (cytosol)
   Genes: erl:AOC36_11055

46. dGTP:cytidine 5'-phosphotransferase, EC 2.7.1.48
   dGTP + Cytidine <-> CMP + H+ + dGDP  (cytosol)
   Genes: aarg:Aargi30884_03790 or erb:A4V01_08945

47. ATP:pseudouridine 5'-phosphotransferase, EC 2.7.1.83
   Pseudouridine + ATP <-> Pseudouridine 5'-phosphate + ADP + H+  (cytosol)
   Genes: aqs:DKK66_01165 or llo:LLO_0450

48. Cytidylate Kinase, EC 2.7.4.14, 2.7.4.25
   ATP + CMP + H+ <-> ADP + CDP  (cytosol)
   Genes: rho:RHOM_07605 or aarg:Aargi30884_05030 or awo:Awo_c05220

49. Cytidine-5'-Monophosphate Phosphohydrolase, EC 3.1.3.5, 3.1.3.91
   H2O + CMP -> Phosphate + Cytidine  (cytosol)
   Genes: ibu:IB211_02953c or pta:HPL003_15230 or bana:BARAN1_0251 or aaxa:NCTC10138_01267

50. UTP:cytidine 5'-phosphotransferase, EC 2.7.1.48
   UTP + Cytidine <-> UDP + CMP + H+  (cytosol)
   Genes: aarg:Aargi30884_03790 or erb:A4V01_08945

51. ATP:cytidine 5'-phosphotransferase, EC 2.7.1.-, 2.7.1.213, 2.7.1.48
   ATP + Cytidine <-> ADP + CMP + H+  (cytosol)
   Genes: aarg:Aargi30884_03790 or erb:A4V01_08945

52. GTP:cytidine 5'-phosphotransferase, EC 2.7.1.-, 2.7.1.48
   GTP + Cytidine <-> GDP + CMP + H+  (cytosol)
   Genes: aarg:Aargi30884_03790 or erb:A4V01_08945

53. 5,6-Dihydrothymine:NAD+ oxidoreductase, EC 1.3.1.1
   Dihydrothymine + NAD <-> Thymine + NADH + H+  (cytosol)
   Genes: cpor:BED41_04860

54. 5-Methylcytosine aminohydrolase, EC 3.5.4.1
   5-Methylcytosine + H2O + H+ <-> Thymine + NH3  (cytosol)
   Genes: loki:Lokiarch_40350

55. 3-Hydroxypropionate:Nadp+ Oxidoreductase, EC 1.1.1.-, 1.1.1.298
   Hydracrylic acid + NADP <-> NADPH + H+ + 3-Oxopropanoate  (cytosol)
   Genes: aab:A4R43_25325

56. Dctp Deaminase, EC 3.5.4.13
   H2O + H+ + dCTP <-> NH3 + dUTP  (cytosol)
   Genes: cth:Cthe_1477

57. Dutp Pyrophosphatase, EC 3.6.1.19, 3.6.1.23
   dUTP + H2O -> dUMP + PPi + 2 H+  (cytosol)
   Genes: hsd:SD1D_1938 or pbq:C3V37_07720 or aarg:Aargi30884_08980

58. 2',3'-Cyclic UMP 3'-nucleotidohydrolase, EC 3.1.4.16
   2',3'-Cyclic UMP + H2O <-> 3'-UMP + H+  (cytosol)
   Genes: aaxa:NCTC10138_01267

59. 3'-nucleotidase (3'-UMP), EC 3.1.3.6
   H2O + 3'-UMP -> Phosphate + Uridine  (cytosol)
   Genes: aaxa:NCTC10138_01267

60. 2',3'-Cyclic CMP 3'-nucleotidohydrolase, EC 3.1.4.16
   2',3'-Cyclic CMP + H2O <-> 3'-CMP + H+  (cytosol)
   Genes: aaxa:NCTC10138_01267

61. 3'-nucleotidase (3'-cMP), EC 3.1.3.6
   H2O + 3'-CMP -> Phosphate + Cytidine  (cytosol)
   Genes: aaxa:NCTC10138_01267

62. ODCase, EC 4.1.1.23
   Orotidylic acid + H+ -> CO2 + UMP  (cytosol)
   Genes: rho:RHOM_14755

63. dCTP nucleotidohydrolase, EC 3.6.1.12, 3.6.1.65, 3.6.1.9
   dCTP + H2O -> PPi + 2 H+ + dCMP  (cytosol)
   Genes: mfol:DXT68_01060

64. Cytosine aminohydrolase, EC 3.5.4.1
   Cytosine + H2O + H+ -> NH3 + Uracil  (cytosol)
   Genes: loki:Lokiarch_40350

65. CTP synthase, EC 6.3.4.2
   H2O + ATP + L-Glutamine + UTP -> ADP + Phosphate + L-Glutamate + CTP + 2 H+  (cytosol)
   Genes: hhm:BN341_18130 or amic:Ami3637_11785

66. CTP aminohydrolase, EC 3.5.4.13
   H2O + CTP + H+ <-> NH3 + UTP  (cytosol)
   Genes: cth:Cthe_1477

67. Utp:Ammonia Ligase (Adp-Forming), EC 6.3.4.2
   ATP + NH3 + UTP -> ADP + Phosphate + CTP + 2 H+  (cytosol)
   Genes: hhm:BN341_18130 or amic:Ami3637_11785